One subsystem of AGORA 1.03 Micrococcus luteus NCTC 2665, a genome-scale metabolic model of Micrococcus luteus NCTC 2665: 10 reactions and 7 genes.

- 5-amino-1-(5-phospho-D-ribosyl)imidazole + H2O => 4-Amino-5-hydroxymethyl-2-methylpyrimidine + glycolaldehyde + 0.5 O2 + phosphate in the cytosol. 4-amino-5-hydroxymethyl-2-methylpyrimidine synthetase, encoded by g.1629.peg.1854.
- 4-Amino-5-hydroxymethyl-2-methylpyrimidine + ATP => 4-Amino-2-methyl-5-phosphomethylpyrimidine + ADP + H+ in the cytosol. hydroxymethylpyrimidine kinase (ATP) (EC 2.7.1.49), encoded by 465515.4.peg.757.
- 4-Amino-2-methyl-5-phosphomethylpyrimidine + ATP => 2-Methyl-4-amino-5-hydroxymethylpyrimidine diphosphate + ADP in the cytosol. phosphomethylpyrimidine kinase (EC 2.7.4.7), encoded by 465515.4.peg.757.
- 2-Methyl-4-amino-5-hydroxymethylpyrimidine diphosphate + 4-Methyl-5-(2-phosphoethyl)-thiazole + H+ => Diphosphate + Thiamin monophosphate in the cytosol. thiamine-phosphate diphosphorylase (EC 2.5.1.3), encoded by 465515.4.peg.758.
- ATP + Thiamin monophosphate => ADP + Thiamine diphosphate in the cytosol. thiamine-phosphate kinase (EC 2.7.4.16), encoded by g.1629.peg.2214.
- 5-amino-1-(5-phospho-D-ribosyl)imidazole + H2O + NAD+ => 4-Amino-2-methyl-5-phosphomethylpyrimidine + 2 Formate + 3 H+ + NADH in the cytosol. 4-amino-2-methyl-5-phosphomethylpyrimidine synthetase, encoded by 465515.4.peg.755.
- Glycine + O2 => Hydrogen peroxide + Iminoglycine in the cytosol. Glycine oxidase, encoded by g.1629.peg.2057.
- Glycine + H2O + O2 => glyoxylate + Hydrogen peroxide + Ammonium in the cytosol. GLYO1, encoded by g.1629.peg.2057.
- ATP + L-cysteine + 1-deoxy-D-xylulose 5-phosphate + L-tyrosine => 4-Hydroxy-benzyl alcohol + 4-Methyl-5-(2-phosphoethyl)-thiazole + L-alanine + AMP + CO2 + H2O + H+ + Diphosphate in the cytosol. thiazole phosphate synthesis, encoded by 465515.4.peg.761.
- ATP + Thiamin => AMP + H+ + Thiamine diphosphate in the cytosol. Thiamin Pyrophosphokinase (Ec 2.7.6.2), encoded by unknown gene.

Genes: g.1629.peg.1854, 465515.4.peg.755, g.1629.peg.2057, 465515.4.peg.757, 465515.4.peg.761, g.1629.peg.2214, 465515.4.peg.758

Subsystem: Thiamine metabolism